Citrate cycle (TCA cycle) in Corynebacterium pseudotuberculosis C231
Subsystem of KBase model GCF_000144675.1, a genome-scale metabolic model of Corynebacterium pseudotuberculosis C231. It holds 10 reactions and 6 genes.
The model file names no subsystems; reactions are grouped by the subsystem or pathway that their identifiers have in BiGG, VMH, KEGG or MetaCyc, so a group may be only a fragment of its pathway.

reaction | equation | compartment | EC | gene rule | PMID
succinyl-CoA:enzyme N6-(dihydrolipoyl)lysine S-succinyltransferase | Succinyl-CoA + Dihydrolipoamide <-> CoA + S-Succinyldihydrolipoamide | cytosol | 2.3.1.61 | CPC231_RS14385 | -
3-Carboxy-1-hydroxypropyl-ThPP:lipoamde | Lipoamide + 3-Carboxy-1-hydroxypropyl-ThPP <-> TPP + S-Succinyldihydrolipoamide | cytosol | 1.2.4.2 | CPC231_RS14385 | -
2-Oxoglutarate:Thiamin diphosphate 2-oxidoreductase(decarboxylating | 2-Oxoglutarate + TPP + H+ -> CO2 + 3-Carboxy-1-hydroxypropyl-ThPP | cytosol | 1.2.4.2 | CPC231_RS14385 | -
(S)-malate:NAD+ oxidoreductase | NAD + L-Malate <-> NADH + Oxaloacetate + H+ | cytosol | 1.1.1.299, 1.1.1.37 | CPC231_RS18320 | -
acetyl-CoA:oxaloacetate C-acetyltransferase (thioester-hydrolysing) | H2O + Acetyl-CoA + Oxaloacetate -> CoA + H+ + Citrate | cytosol | 2.3.3.1, 2.3.3.16, 2.3.3.3 | CPC231_RS13445 | -
citrate hydro-lyase (cis-aconitate-forming) | Citrate <-> H2O + cis-Aconitate | cytosol | 4.2.1.3, 4.2.1.4 | CPC231_RS15775 | -
isocitrate hydro-lyase (cis-aconitate-forming) | Isocitrate <-> H2O + cis-Aconitate | cytosol | 4.2.1.3 | CPC231_RS15775 | -
(S)-malate hydro-lyase (fumarate-forming) | L-Malate <-> H2O + Fumarate | cytosol | 4.2.1.2 | CPC231_RS14085 | -
Isocitrate:NADP+ oxidoreductase (decarboxylating) | NADP + Isocitrate <-> NADPH + H+ + Oxalosuccinate | cytosol | 1.1.1.42 | CPC231_RS12740 | -
oxalosuccinate carboxy-lyase (2-oxoglutarate-forming) | H+ + Oxalosuccinate -> CO2 + 2-Oxoglutarate | cytosol | 1.1.1.42, 4.1.1.- | CPC231_RS12740 | -

Genes: CPC231_RS12740, CPC231_RS14385, CPC231_RS18320, CPC231_RS14085, CPC231_RS15775, CPC231_RS13445